One subsystem of Roseibium_suaedae (AuReMe/HoloInteract), a genome-scale metabolic model of Roseibium suaedae: 3 reactions and 5 genes.

1. aminomethyl-transferring glycine dehydrogenase subunit GcvPA
   glycine + a [glycine-cleavage complex H protein] N6-[(R)-lipoyl]-L-lysine + H+ <-> a [glycine-cleavage complex H protein] N6-aminomethyldihydrolipoyl-L-lysine + CO2  (cytosol)
   Genes: (BUA94_RS03285) or (BUA94_RS03280)

2. glycine cleavage system aminomethyltransferase GcvT
   a [glycine-cleavage complex H protein] N6-aminomethyldihydrolipoyl-L-lysine + a tetrahydrofolate <-> a [glycine-cleavage complex H protein] N6-dihydrolipoyl-L-lysine + a 5,10-methylenetetrahydrofolate + ammonium  (cytosol)
   Genes: BUA94_RS03265

3. dihydrolipoyl dehydrogenase
   a [glycine-cleavage complex H protein] N6-dihydrolipoyl-L-lysine + NAD+ <-> a [glycine-cleavage complex H protein] N6-[(R)-lipoyl]-L-lysine + NADH + H+  (cytosol)
   Genes: (BUA94_RS00910) or (BUA94_RS14820)

Subsystem: glycine biosynthesis II